Genome-scale model of Yarrowia lipolytica W29 (yhong075-sketch/iyali26_gem): genome-scale metabolic model of Yarrowia lipolytica
File E5_coq9_alpha_1e-4_qcycle_pipeline.xml in the GitHub repository yhong075-sketch/iyali26_gem.

The model has 2314 reactions, 1877 metabolites and 1061 genes. Metabolites by compartment: cytoplasm 729, mitochondria 286, extracellular 191, peroxisome 128, endoplasmic reticulum 103, endosomal membrane 103, lipid particle 79, Golgi apparatus 64, endosome 49, nucleus 47, mitochondrial membrane 38, vacuole 27, vacuolar membrane 17, Golgi membrane 16.

Subsystems (reactions, genes):
- Exchange: 180, 1
- Transport, extracellular: 160, 157
- Transport, mitochondrion: 118, 27
- Reactions with no subsystem: 115, 53
- Sphingolipid metabolism: 105, 16
- Fatty acid degradation: 95, 20
- Purine metabolism: 86, 58
- Inositol phosphate metabolism: 68, 33
- Pyrimidine metabolism: 64, 30
- Transport, ER membrane: 55, 0
- Transport, peroxisome: 49, 5
- Transport, ER: 48, 0
- Glycerophospholipid metabolism: 46, 30
- Steroid biosynthesis: 41, 21
- Transport, ER to Golgi: 40, 0
- Terpenoid backbone biosynthesis: 34, 9
- Fatty acid elongation: 34, 6
- Fatty acid metabolism: 32, 13
- Glycine, serine and threonine metabolism: 32, 26
- Transport, nucleus: 32, 1
- Arginine and proline metabolism: 31, 36
- Transport, vacuole: 29, 17
- Cysteine and methionine metabolism: 28, 29
- Glycerolipid metabolism: 28, 37
- Transport, lipid particle: 28, 0
- Glycolysis/Gluconeogenesis: 27, 37
- Phenylalanine, tyrosine and tryptophan biosynthesis: 26, 20
- Aminoacyl-tRNA biosynthesis: 26, 27
- Valine, leucine and isoleucine biosynthesis: 24, 13
- Transport, envelope: 24, 1
- Transport, ER membrane to lipid particle: 24, 0
- Nicotinate and nicotinamide metabolism: 19, 16
- Valine, leucine and isoleucine degradation: 19, 16
- Fatty acid biosynthesis: 18, 9
- Citrate cycle (TCA cycle): 17, 23
- Model specific: 16, 0
- Fatty Acid Biosynthesis: 16, 6
- Starch and sucrose metabolism: 15, 25
- Tryptophan metabolism: 15, 14
- Pyruvate metabolism: 14, 20
- Alanine, aspartate and glutamate metabolism: 14, 12
- One carbon pool by folate: 14, 10
- Pentose and glucuronate interconversions: 14, 16
- Glyoxylate and dicarboxylate metabolism: 14, 18
- Amino sugar and nucleotide sugar metabolism: 14, 20
- Folate biosynthesis: 13, 9
- Porphyrin and chlorophyll metabolism: 13, 14
- Pentose phosphate pathway: 13, 13
- Pantothenate and CoA biosynthesis: 12, 10
- Fructose and mannose metabolism: 12, 11
- Oxidative phosphorylation: 12, 73
- Alkane metabolism: 12, 17
- Riboflavin metabolism: 11, 15
- Propanoate metabolism: 11, 10
- N-Glycan biosynthesis: 11, 20
- Glutathione metabolism: 11, 11
- Transport, ER membrane to cell envelope: 11, 0
- Histidine metabolism: 10, 8
- Lysine biosynthesis: 9, 10
- Ubiquinone and other terpenoid-quinone biosynthesis: 9, 5
- Thiamine metabolism: 9, 10
- Transport, mitochondrial membrane: 9, 0
- Vitamin B6 metabolism: 8, 6
- Transport, Golgi membrane: 8, 1
- Sulfur metabolism: 7, 8
- Glycosylphosphatidylinositol (GPI)-anchor biosynthesis: 7, 9
- beta-Alanine metabolism: 7, 11
- Transport, vacuolar membrane: 7, 0
- Transport, ER membrane to vacuolar membrane: 7, 0
- Tyrosine metabolism: 7, 10
- Arachidonic acid metabolism: 6, 1
- Transport, mitochondrion to mitochondrial membrane: 6, 0
- Butanoate metabolism: 5, 3
- Galactose metabolism: 5, 4
- Synthesis and degradation of ketone bodies: 5, 3
- Phenylalanine metabolism: 5, 10
- Transport, Golgi: 5, 0
- Transport, ER membrane to Golgi membrane: 5, 0
- Amino acid metabolism: 5, 0
- Biotin metabolism: 4, 4
- Transport, golgi: 4, 3
- Nitrogen metabolism: 4, 1
- Transport, ER to ER membrane: 4, 0
- Transport, ER membrane to mitochondrial membrane: 4, 0
- Methane metabolism: 3, 14
- Thioredoxin: 3, 5
- Exchange and demand reactions: 3, 0
- Lysine degradation: 3, 3
- Transport,: 3, 0
- Dicarboxylic acid biosynthesis (C10DCA): 3, 7
- Dicarboxylic acid biosynthesis (C12DCA): 3, 8
- Dicarboxylic acid biosynthesis (C16DCA): 3, 7
- ATPase: 2, 14
- Fatty acid desaturation: 2, 1
- Transport, vacuolar: 2, 3
- Transport, Extracellular: 2, 1
- Other Amino Acid Metabolism: 2, 2
- Tyrosine Tryptophan and Phenylalanine Metabolism: 2, 1
- Transport, Peroxisomal: 2, 0
- Transport: 2, 0
- Maintenance: 1, 1
- Diphtamide biosynthesis: 1, 1
- C5-branched dibasic acid metabolism: 1, 2
- Cysteine and methionine metabolism, one carbon pool by folate: 1, 1
- Carbon metabolism: 1, 1
- Taurine and hypotaurine metabolism: 1, 1
- Polyprenyl biosynthesis: 1, 1
- Transport, ER membrane to nucleus: 1, 0
- Carbohydrate metabolism: 1, 0
- Transport, Endoplasmic reticulum: 1, 0
- Nitrogen Metabolism: 1, 2
- Pyruvate Metabolism: 1, 1
- D-Limonene synthase: 1, 0

Biomass reaction yeast 5 biomass pseudoreaction: 0.00180976 H2O + 8.179e-06 L-glutamate + 1.52593e-06 L-methionine + 1.55645e-06 AMP + 1.09562e-07 dAMP + 1.55645e-06 GMP + 1.52593e-06 CMP + 1.08952e-05 L-alanine + 8.179e-06 L-glutamine + 0.00180976 ATP + 2.04475e-06 UMP + 5.24921e-06 L-aspartate + 9.91857e-06 L-glycine + 7.14137e-07 trehalose + 4.15054e-06 L-arginine + 5.24921e-06 L-asparagine + 7.75174e-06 L-serine + 1.30925e-06 L-cysteine + 7.41604e-08 dCMP + 7.41604e-08 dGMP + 1.09562e-07 dTMP + 1.58392e-05 glycogen + 2.2889e-06 L-histidine + 5.24921e-06 L-isoleucine + 3.93691e-06 L-proline + 6.01218e-06 L-threonine + 8.54523e-07 L-tryptophan + 7.62967e-06 L-leucine + 7.29396e-06 L-lysine + 3.47913e-06 L-phenylalanine + 2.74668e-08 riboflavin + 6.10373e-07 sulphate + 2.94505e-06 L-tyrosine + 7.8433e-06 L-valine + 3.47913e-05 (1-3)-beta-D-glucan + 2.50558e-05 mannan + 3.05187e-05 lipid => 0.00179145 H+_p+1 + 0.00180976 phosphate + 0.00180976 ADP + 3.05187e-05 biomass

Biomass reaction yeast 6 biomass pseudoreaction: 1.1348 (1-6)-beta-D-glucan [endosome] + 59.276 H2O [cytoplasm] + 0.046 AMP [cytoplasm] + 0.0036 dAMP [cytoplasm] + 0.046 GMP [cytoplasm] + 0.0447 CMP [cytoplasm] + 59.276 ATP [cytoplasm] + 0.0599 UMP [cytoplasm] + 0.4588 Ala-tRNA(Ala) [cytoplasm] + 0.0234 trehalose [cytoplasm] + 0.1607 Arg-tRNA(Arg) [cytoplasm] + 0.1017 Asn-tRNA(Asn) [cytoplasm] + 0.2975 Asp-tRNA(Asp) [cytoplasm] + 0.0066 Cys-tRNA(Cys) [cytoplasm] + 0.0024 dCMP [cytoplasm] + 0.0024 dGMP [cytoplasm] + 0.0036 dTMP [cytoplasm] + 0.5185 glycogen [cytoplasm] + 0.1054 Gln-tRNA(Gln) [cytoplasm] + 0.3018 Glu-tRNA(Glu) [cytoplasm] + 0.2904 Gly-tRNA(Gly) [cytoplasm] + 0.0663 His-tRNA(His) [cytoplasm] + 0.1927 Ile-tRNA(Ile) [cytoplasm] + 0.2964 Leu-tRNA(Leu) [cytoplasm] + 0.2862 Lys-tRNA(Lys) [cytoplasm] + 0.0507 Met-tRNA(Met) [cytoplasm] + 0.1339 Phe-tRNA(Phe) [cytoplasm] + 0.1647 Pro-tRNA(Pro) [cytoplasm] + 0.00099 riboflavin [cytoplasm] + 0.1854 Ser-tRNA(Ser) [cytoplasm] + 0.02 sulphate [cytoplasm] + 0.1914 Thr-tRNA(Thr) [cytoplasm] + 0.0284 Trp-tRNA(Trp) [cytoplasm] + 0.102 Tyr-tRNA(Tyr) [cytoplasm] + 0.2646 Val-tRNA(Val) [cytoplasm] + 1.1348 (1-3)-beta-D-glucan [cytoplasm] + 0.8079 mannan [cytoplasm] + lipid [cytoplasm] => 59.305 H+_p+1 [cytoplasm] + 58.7 phosphate [cytoplasm] + 59.276 ADP [cytoplasm] + 0.4588 tRNA(Ala) [cytoplasm] + 0.1607 tRNA(Arg) [cytoplasm] + 0.1017 tRNA(Asn) [cytoplasm] + 0.2975 tRNA(Asp) [cytoplasm] + 0.0066 tRNA(Cys) [cytoplasm] + 0.1054 tRNA(Gln) [cytoplasm] + 0.3018 tRNA(Glu) [cytoplasm] + 0.2904 tRNA(Gly) [cytoplasm] + 0.0663 tRNA(His) [cytoplasm] + 0.1927 tRNA(Ile) [cytoplasm] + 0.2964 tRNA(Leu) [cytoplasm] + 0.2862 tRNA(Lys) [cytoplasm] + 0.0507 tRNA(Met) [cytoplasm] + 0.1339 tRNA(Phe) [cytoplasm] + 0.1647 tRNA(Pro) [cytoplasm] + 0.1854 tRNA(Ser) [cytoplasm] + 0.1914 tRNA(Thr) [cytoplasm] + 0.0284 tRNA(Trp) [cytoplasm] + 0.102 tRNA(Tyr) [cytoplasm] + 0.2646 tRNA(Val) [cytoplasm] + biomass [cytoplasm]